Starch and sucrose metabolism in Streptococcus downei MFe28
Subsystem of AGORA2 Streptococcus downei MFe28, a genome-scale metabolic model of Streptococcus downei MFe28, version 2.01. It holds 14 reactions and 10 genes.

1. Amylomaltase (maltotriose) (AMALT1), EC 2.4.1.25
   Maltose + maltotriose → D-glucose + Maltotetraose  (cytosol)
   Genes: Streptococcus_downei_MFe28__.RAST.CDS.148

2. Amylomaltase (maltotetraose) (AMALT2), EC 2.4.1.25
   Maltose + Maltotetraose → D-glucose + maltopentaose  (cytosol)
   Genes: Streptococcus_downei_MFe28__.RAST.CDS.148

3. Amylomaltase (maltopentaose) (AMALT3), EC 2.4.1.25
   Maltose + maltopentaose → D-glucose + Maltohexaose  (cytosol)
   Genes: Streptococcus_downei_MFe28__.RAST.CDS.148

4. Amylomaltase (maltohexaose) (AMALT4), EC 2.4.1.25
   Maltose + Maltohexaose → D-glucose + maltoheptaose  (cytosol)
   Genes: Streptococcus_downei_MFe28__.RAST.CDS.148

5. Maltodextrin phosphorylase (maltoheptaose) (MLTP3), EC 2.4.1.1
   maltoheptaose + phosphate ⇌ D-Glucose 1-phosphate + Maltohexaose  (cytosol)
   Genes: Streptococcus_downei_MFe28__.RAST.CDS.147

6. Maltodextrin phosphorylase (maltopentaose) (MLTP1), EC 2.4.1.1
   maltopentaose + phosphate ⇌ D-Glucose 1-phosphate + Maltotetraose  (cytosol)
   Genes: Streptococcus_downei_MFe28__.RAST.CDS.147

7. Maltodextrin phosphorylase (maltohexaose) (MLTP2), EC 2.4.1.1
   Maltohexaose + phosphate ⇌ D-Glucose 1-phosphate + maltopentaose  (cytosol)
   Genes: Streptococcus_downei_MFe28__.RAST.CDS.147

8. beta-fructofuranosidase (FFSD), EC 3.2.1.26
   H2O + Sucrose 6-phosphate → D-Fructose + D-Glucose 6-phosphate  (cytosol)
   Genes: Streptococcus_downei_MFe28__.RAST.CDS.1563

9. glycogen synthase (ADPGlc) (GLCS1), EC 2.4.1.21
   ADP alpha-D-glucoside(2-) → ADP + Glycogen + H+  (cytosol)
   Genes: Streptococcus_downei_MFe28__.RAST.CDS.1246

10. glycogen phosphorylase (GLCP)
   Glycogen + phosphate → D-Glucose 1-phosphate  (cytosol)
   Genes: Streptococcus_downei_MFe28__.RAST.CDS.147 or Streptococcus_downei_MFe28__.RAST.CDS.1247

11. Alpha-Glucosidase (MALT), EC 3.2.1.20
   H2O + Maltose → 2 D-glucose  (cytosol)
   Genes: Streptococcus_downei_MFe28__.RAST.CDS.1720

12. maltose-6-phosphate hydrolase (MALT6PH), EC 3.2.1.122
   H2O + Maltose 6-phosphate → D-Glucose 6-phosphate + D-glucose  (cytosol)

13. maltose O-acetyltransferase (MALTATr), EC 2.3.1.79
   Acetyl-CoA + Maltose ⇌ Acetyl-maltose + CoA  (cytosol)
   Genes: Streptococcus_downei_MFe28__.RAST.CDS.1280 or Streptococcus_downei_MFe28__.RAST.CDS.1281 or Streptococcus_downei_MFe28__.RAST.CDS.1369

14. trehalose-6-phosphate hydrolase (TRE6PH), EC 3.2.1.93
   H2O + alpha,alpha-Trehalose 6-phosphate → D-Glucose 6-phosphate + D-glucose  (cytosol)
   Genes: Streptococcus_downei_MFe28__.RAST.CDS.240